De Novo Triacylglycerol Biosynthesis TG(16:1(9Z)/18:3(9Z,12Z,15Z)/22:0) (SMP0065617, PW066627)

Organism: Mus musculus
Category: Metabolite Pathway / Metabolic

Reactions
1. NADH + Dihydroxyacetone phosphate + Hydrogen Ion => NAD + Glycerol 3-phosphate; catalysed by Glycerol-3-phosphate dehydrogenase [NAD(+)], cytoplasmic (Gpd1)
2. Palmitoleyl-CoA + Glycerol 3-phosphate => Coenzyme A + LPA(16:1(9Z)/0:0); catalysed by Glycerol-3-phosphate acyltransferase 1, mitochondrial (Gpam)
3. Transport: LPA(16:1(9Z)/0:0) [Mitochondrial Outer Membrane] => LPA(16:1(9Z)/0:0) [Endoplasmic Reticulum Membrane]
4. LPA(16:1(9Z)/0:0) + alpha-Linolenoyl-CoA => Coenzyme A + PA(16:1(9Z)/18:3(9Z,12Z,15Z)); catalysed by 1-acyl-sn-glycerol-3-phosphate acyltransferase beta (Agpat2)
5. Water + PA(16:1(9Z)/18:3(9Z,12Z,15Z)) => DG(16:1(9Z)/18:3(9Z,12Z,15Z)/0:0) + Phosphate; catalysed by Phosphatidate phosphatase LPIN1 (Lpin1)
6. DG(16:1(9Z)/18:3(9Z,12Z,15Z)/0:0) + Docosanoyl-CoA => Coenzyme A + TG(16:1(9Z)/18:3(9Z,12Z,15Z)/22:0); catalysed by Diacylglycerol O-acyltransferase 1 (Dgat1)

Linked pathways
Glycolysis via Dihydroxyacetone phosphate

Proteins
Diacylglycerol O-acyltransferase 1 (Dgat1, Q9Z2A7); Glycerol-3-phosphate acyltransferase 1, mitochondrial (Gpam, Q61586); Phosphatidate phosphatase LPIN1 (Lpin1, Q91ZP3); 1-acyl-sn-glycerol-3-phosphate acyltransferase beta (Agpat2, Q8K3K7); Glycerol-3-phosphate dehydrogenase [NAD(+)], cytoplasmic (Gpd1, P13707)

Metabolites
Coenzyme A; DG(16:1(9Z)/18:3(9Z,12Z,15Z)/0:0); Dihydroxyacetone phosphate; Docosanoyl-CoA; Glycerol 3-phosphate; Hydrogen Ion; LPA(16:1(9Z)/0:0); NAD; NADH; PA(16:1(9Z)/18:3(9Z,12Z,15Z)); Palmitoleyl-CoA; Phosphate; TG(16:1(9Z)/18:3(9Z,12Z,15Z)/22:0); Water; alpha-Linolenoyl-CoA

Summary
A triglyceride (TG, triacylglycerol, TAG, or triacylglyceride) is an ester derived from glycerol and three fatty acids. Triglycerides are the main constituents of body fat in humans and other animals, as well as vegetable fat. They are also present in the blood to enable the bidirectional transference of adipose fat and blood glucose from the liver, and are a major component of human skin oils (Wikipedia). De novo biosynthesis of triglycerides is also known as the phosphatidic acid pathway, and it is mainly associated with the liver and adipose tissue. All membrane-localized enzymes are coloured dark green in the image. First, dihydroxyacetone phosphate (or glycerone phosphate) from glycolysis is used by the cytosolic enzyme glycerol-3-phosphate dehydrogenase [NAD(+)] to synthesize sn-glycerol 3-phosphate. Second, the mitochondrial outer membrane enzyme glycerol-3-phosphate acyltransferase esterifies an acyl-group to the sn-1 position of sn-glycerol 3-phosphate to form 1-acyl-sn-glycerol 3-phosphate (lysophosphatidic acid or LPA). The next three steps are localized to the endoplasmic reticulum membrane. The enzyme 1-acyl-sn-glycerol-3-phosphate acyltransferase converts LPA into phosphatidic acid (1,2-diacyl-sn-glycerol 3-phosphate) by esterifying an acyl-group to the sn-2 position of the glycerol backbone. Next, magnesium-dependent phosphatidate phosphatase catalyzes the conversion of phosphatidic acid into diacylglycerol. Last, the enzyme diacylglycerol O-acyltransferase synthesizes triacylglycerol from diacylglycerol and a fatty acyl-CoA.

References
PMID 8944226, PMID 3027100, PMID 3755721, PMID 3015943, PMID 11792863, PMID 11138012, PMID 16141072